One subsystem of TBhypo3463 (joshamilton/Hamilton_acI_2017), a genome-scale metabolic model of an organism or community that the file does not name: 10 reactions and 7 genes.
The model file names no subsystems; reactions are grouped by the subsystem or pathway that their identifiers have in BiGG, VMH, KEGG or MetaCyc, so a group may be only a fragment of its pathway.

1. GTP 7,8-8,9-dihydrolase, EC 3.5.4.16
   GTP => Formamidopyrimidine nucleoside triphosphate  (cytosol)
   Genes: TBhypo3463_CDS_2085

2. Formamidopyrimidine nucleoside triphosphate 7,8-8,9-dihydrolase, EC 3.5.4.16
   Formamidopyrimidine nucleoside triphosphate <=> Formate + 2,5-Diaminopyrimidine nucleoside triphosphate  (cytosol)
   Genes: TBhypo3463_CDS_2085

3. GTP 7,8-8,9-dihydrolase, EC 3.5.4.16
   2,5-Diaminopyrimidine nucleoside triphosphate <=> 2,5-Diamino-6-(5'-triphosphoryl-3',4'-trihydroxy-2'-oxopentyl)- amino-4-oxopyrimidine  (cytosol)
   Genes: TBhypo3463_CDS_2085

4. 2-Amino-4-hydroxy-6-(erythro-1,2,3-trihydroxypropyl), EC 3.5.4.16
   2,5-Diamino-6-(5'-triphosphoryl-3',4'-trihydroxy-2'-oxopentyl)- amino-4-oxopyrimidine => 7,8-Dihydroneopterin 3'-triphosphate  (cytosol)
   Genes: TBhypo3463_CDS_2085

5. Tetrahydrofolate:L-glutamate gamma-ligase (ADP-forming), EC 6.3.2.17
   L-Glutamate + Tetrahydrofolate => THF-L-glutamate  (cytosol)
   Genes: TBhypo3463_CDS_2186 and TBhypo3463_CDS_2186

6. 2-Amino-4-hydroxy-6-hydroxymethyl-7,8-dihydropteridine:4-, EC 2.5.1.15
   ABEE + 6-hydroxymethyl dihydropterin <=> Dihydropteroate  (cytosol)
   Genes: TBhypo3463_CDS_2084

7. 7,8-dihydropteroate:L-glutamate ligase (ADP-forming), EC 6.3.2.12, 6.3.2.17
   L-Glutamate + Dihydropteroate => Dihydrofolate  (cytosol)
   Genes: TBhypo3463_CDS_2186 and TBhypo3463_CDS_2186

8. ATP:2-amino-4-hydroxy-6-hydroxymethyl-7,8-dihydropteridine, EC 2.7.6.3
   6-hydroxymethyl dihydropterin <=> 2-Amino-4-hydroxy-6-hydroxymethyl-7-8-dihydropteridinediphosphate  (cytosol)
   Genes: TBhypo3463_CDS_2082

9. 2-Amino-4-hydroxy-6-hydroxymethyl-7,8-dihydropteridine-, EC 2.5.1.15
   ABEE + 2-Amino-4-hydroxy-6-hydroxymethyl-7-8-dihydropteridinediphosphate => Dihydropteroate  (cytosol)
   Genes: TBhypo3463_CDS_2084

10. chorismate:L-glutamine aminotransferase, EC 2.6.1.85
   Chorismate <=> ADC  (cytosol)
   Genes: TBhypo3463_CDS_2424 or (TBhypo3463_CDS_1647 or TBhypo3463_CDS_2151) or (TBhypo3463_CDS_1647 or TBhypo3463_CDS_2151)

Genes: TBhypo3463_CDS_2085, TBhypo3463_CDS_2186, TBhypo3463_CDS_2084, TBhypo3463_CDS_2082, TBhypo3463_CDS_2424, TBhypo3463_CDS_1647, TBhypo3463_CDS_2151

Subsystem: Folate biosynthesis